Model Exported from COBRA Toolbox (hongzhonglu/yeast_GEM_multi_omics_analysis): Porphyrin and chlorophyll metabolism
Organism: Saccharomyces cerevisiae S288C
12 reactions and 20 genes.

1. 5-aminolevulinate synthase
   H+ + L-glycine + succinyl-CoA -> 5-aminolevulinate + carbon dioxide + coenzyme A  (cytoplasm)
   Genes: HEM1 [YDR232W]

2. porphobilinogen synthase
   2 5-aminolevulinate -> H+ + 2 H2O + porphobilinogen  (cytoplasm)
   Genes: HEM2 [YGL040C]

3. hydroxymethylbilane synthase
   H2O + 4 porphobilinogen -> 4 ammonium + preuroporphyrinogen  (cytoplasm)
   Genes: HEM3 [YDL205C]

4. uroporphyrinogen-III synthase
   preuroporphyrinogen -> H2O + uroporphyrinogen III  (cytoplasm)
   Genes: HEM4 [YOR278W]

5. uroporphyrinogen decarboxylase (uroporphyrinogen III)
   4 H+ + uroporphyrinogen III -> 4 carbon dioxide + coproporphyrinogen III  (cytoplasm)
   Genes: HEM12 [YDR047W]

6. coproporphyrinogen oxidase (O2 required)
   coproporphyrinogen III + 2 H+ + oxygen -> 2 carbon dioxide + 2 H2O + protoporphyrinogen  (cytoplasm)
   Genes: HEM13 [YDR044W]

7. protoporphyrinogen oxidase
   3 oxygen + 2 protoporphyrinogen -> 6 H2O + 2 protoporphyrin  (cytoplasm)
   Genes: HEM14 [YER014W]

8. ferrochelatase
   iron(2+) + protoporphyrin -> ferroheme b + 2 H+  (cytoplasm)
   Genes: HEM15 [YOR176W]

9. Heme O synthase
   farnesyl diphosphate + ferroheme b + H2O -> diphosphate + heme o  (cytoplasm)
   Genes: COX10 [YPL172C]

10. heme O monooxygenase
   heme o + NADH + oxygen -> H2O + heme a + NAD  (cytoplasm)
   Genes: COX15 [YER141W] or (ARH1 [YDR376W] and YAH1 [YPL252C])

11. Fe(II):oxygen oxidoreductase; Fe2+:oxygen oxidoreductase
   4 H+ + 4 iron(2+) + oxygen <-> 2 H2O + 4 iron(3+)  (cytoplasm)
   Genes: YFH1 [YDL120W]
   Note: added after new annotation (PR #142)

12. Fe(II):NADP+ oxidoreductase
   NADPH + 2 iron(3+) <-> H+ + 2 iron(2+) + NADP(+)  (cytoplasm)
   Genes: FRE8 [YLR047C] or FRE2 [YKL220C] or FRE1 [YLR214W] or FRE4 [YNR060W] or FRE7 [YOL152W] or FRE3 [YOR381W] or FRE5 [YOR384W]
   Note: added after new annotation (PR #142)

Genes: HEM1, HEM13, HEM15, COX15, ARH1, YAH1, COX10, HEM3, HEM2, HEM14, HEM12, HEM4, YFH1, FRE8, FRE2, FRE1, FRE4, FRE7, FRE3, FRE5